Miscellaneous in Bacillus cereus BAG1X1 2
Subsystem of AGORA2 Bacillus cereus BAG1X1 2, a genome-scale metabolic model of Bacillus cereus BAG1X1 2, version 2.01. It holds 19 reactions and 54 genes.

1. alpha-amino acid:NADP+ oxidoreductase (deaminating) (AAMNAOR)
   alpha-Amino acid + H2O + NADP+ <=> 2-Oxocarboxylate + NADPH + Ammonium  (cytosol)
   Genes: ICE_RS16875 or WP_000171355.1

2. L-amino-aicd:NAD+ oxidoreductase (deaminating) (LAAOR)
   H2O + L-2-Amino acid + NAD+ <=> 2-Oxocarboxylate + NADH + Ammonium  (cytosol)
   Genes: WP_000171355.1 or ICE_RS16875

3. 2-Oxo-acid carboxy-lyase (OACL)
   2-Oxocarboxylate + H+ <=> Aldehyde + CO2  (cytosol)
   Genes: ICE_RS08225

4. primary_alcohol:NAD+ oxidoreductase (POHNADOR)
   Primary alcohol + NAD+ <=> Aldehyde + H+ + NADH  (cytosol)
   Genes: WP_000644518.1 or WP_000901736.1 or WP_001158665.1 or ICE_RS09585 or WP_000438844.1 or WP_000645268.1 or ICE_RS17885 or ICE_RS07000

5. D-Amino acid:pyruvate aminotransferase (PYRAT)
   D-Amino acid + H+ + Pyruvate <=> 2-Oxocarboxylate + D-alanine  (cytosol)
   Genes: WP_000312915.1 or WP_000648384.1

6. ADP:alpha-D-aldose-1-phosphate adenylyltransferase (AAPAT)
   ADP + beta-L-Aldose 1-phosphate <=> ADP-aldose + phosphate  (cytosol)
   Genes: WP_000108782.1

7. Amide hydrolase (AMDH)
   Amide + H2O <=> R total + Ammonium  (cytosol)
   Genes: (ICE_RS07140 or WP_000436691.1 or WP_001067762.1 or ICE_RS24005) or (ICE_RS07695 or WP_000285227.1 or WP_000337600.1 or ICE_RS01450) or (ICE_RS12545 or WP_000844644.1 or ICE_RS10110 or WP_000768738.1 or WP_000346232.1 or ICE_RS11560)

8. cyclic 2,3-diphosphoglycerate synthase (CSDPGS)
   2,3-bisphosphonato-D-glycerate(5-) + ATP + H+ <=> ADP + Cyclic 2,3-bisphospho-D-glycerate + phosphate  (cytosol)
   Genes: ICE_RS25775 or WP_000488386.1

9. 2-Deoxyribonucleoside triphosphate:oxydized-thioredoxin 2-oxidoreductase (DORNTPOR)
   2-Deoxyribonucleoside triphosphate + H2O + Oxidized thioredoxin <=> Ribonucleoside triphosphate + Reduced thioredoxin  (cytosol)
   Genes: WP_000940082.1

10. D-Glyceraldehyde 3-phosphate phosphatase (GLYALDPP)
   L-arginine + Glyceraldehyde 3-phosphate <=> H+ + L-N2-(2-Carboxyethyl)arginine + phosphate  (cytosol)
   Genes: WP_000411275.1 or ICE_RS22395 or WP_000413248.1 or ICE_RS22635

11. Carboxylic Acid Dissociation (H2CO3D), EC 4.2.1.1
   CO2 + H2O <=> H+ + Bicarbonate  (cytosol)
   Genes: ICE_RS20050 or WP_000926482.1 or ICE_RS12050 or ICE_RS21475 or WP_000838173.1
   MetaNetX MNXR2856

12. Peptidylproline Cis-Trans-Isomerase (HMR_9492), EC 5.2.1.8
   Peptidylproline-(Omega=0) <=> Peptidylproline-(Omega=180)  (cytosol)
   Genes: WP_001987511.1 or WP_001214222.1 or WP_000710061.1 or WP_000727353.1
   Rhea 16240; KEGG R04273

13. alcohol:NAD+ oxidoreductase (OHNADOR)
   2-Hydroxymethylnaphthalene + NAD+ <=> 2-Naphthaldehyde + H+ + NADH  (cytosol)
   Genes: ICE_RS17885 or ICE_RS07000 or WP_000645268.1 or WP_001158665.1 or ICE_RS09585 or WP_000438844.1 or WP_000644518.1 or WP_000901736.1

14. alcohol:NAD+ oxidoreductase (OHOR)
   1-Hydroxymethylnaphthalene + NAD+ <=> 1-Naphthaldehyde + H+ + NADH  (cytosol)
   Genes: WP_000644518.1 or WP_000901736.1 or WP_001158665.1 or ICE_RS09585 or WP_000438844.1 or WP_000645268.1 or ICE_RS17885 or ICE_RS07000

15. [Acetyl-CoA carboxylase] phosphate phosphohydrolase (PPH)
   [Acetyl-CoA carboxylase] phosphate + H2O <=> [Acetyl-CoA carboxylase] + H+ + phosphate  (cytosol)
   Genes: WP_000531486.1 or WP_000832375.1

16. Peroxidase (Multiple Substrates) (PRDX), EC 1.11.1.21, 1.11.1.6, 1.11.1.7
   Hydrogen peroxide + methanol => formaldehyde + 2 H2O  (cytosol)
   Genes: WP_000344193.1 or ICE_RS11445 or WP_001069184.1 or ICE_RS00765 or ICE_RS02100
   Rhea 30694; KEGG R00602; MetaNetX MNXR103159

17. Secondary_alcohol:NAD+ oxidoreductase (SOHOR)
   Secondary alcohol + NAD+ <=> H+ + Ketone + NADH  (cytosol)
   Genes: WP_000438844.1 or ICE_RS09585 or WP_001158665.1 or WP_000901736.1 or WP_000644518.1 or ICE_RS07000 or ICE_RS17885 or WP_000645268.1

18. CTP:D-Tagatose 6-Phosphate 1-Phosphotransferase (r0610)
   D-tagatofuranose 6-phosphate(2-) + CTP <=> D-tagatofuranose 1,6-bisphosphate(4-) + CDP + H+  (cytosol)
   Genes: ICE_RS23475 or ICE_RS23470 or WP_000148209.1
   MetaNetX MNXR105355

19. ITP:D-Tagatose 6-Phosphate 1-Phosphotransferase (r0611)
   D-tagatofuranose 6-phosphate(2-) + ITP(3-) <=> D-tagatofuranose 1,6-bisphosphate(4-) + H+ + IDP(3-)  (cytosol)
   Genes: ICE_RS23470 or WP_000148209.1 or ICE_RS23475
   MetaNetX MNXR105356

Genes: ICE_RS16875, WP_000171355.1, WP_000108782.1, ICE_RS07140, WP_000436691.1, WP_001067762.1, ICE_RS24005, ICE_RS07695, WP_000285227.1, WP_000337600.1, ICE_RS01450, ICE_RS12545, WP_000844644.1, ICE_RS10110, WP_000768738.1, WP_000346232.1, ICE_RS11560, ICE_RS25775, WP_000488386.1, WP_000940082.1, WP_000411275.1, ICE_RS22395, WP_000413248.1, ICE_RS22635, ICE_RS20050, WP_000926482.1, ICE_RS12050, ICE_RS21475, WP_000838173.1, WP_001987511.1, WP_001214222.1, WP_000710061.1, WP_000727353.1, ICE_RS08225, ICE_RS17885, ICE_RS07000, WP_000645268.1, WP_001158665.1, ICE_RS09585, WP_000438844.1, WP_000644518.1, WP_000901736.1, WP_000531486.1, WP_000832375.1, WP_000344193.1, ICE_RS11445, WP_001069184.1, ICE_RS00765, ICE_RS02100, WP_000312915.1, WP_000648384.1, ICE_RS23475, ICE_RS23470, WP_000148209.1